Cardiolipin Biosynthesis CL(16:1(9Z)/20:5(5Z,8Z,11Z,14Z,17Z)/18:4(6Z,9Z,12Z,15Z)/20:3(11Z,14Z,17Z)) (SMP0285565)

Organism: Mus musculus
Category: Metabolite Pathway / Metabolic

Description
Cardiolipin (CL) is an important component of the inner mitochondrial membrane where it constitutes about 20% of the total lipid composition. It is essential for the optimal function of numerous enzymes that are involved in mitochondrial energy metabolism (Wikipedia). Cardiolipin biosynthesis occurs mainly in the mitochondria, but there also exists an alternative synthesis route for CDP-diacylglycerol that takes place in the endoplasmic reticulum. This second route may supplement this pathway. All membrane-localized enzymes are coloured dark green in the image. First, dihydroxyacetone phosphate (or glycerone phosphate) from glycolysis is used by the cytosolic enzyme glycerol-3-phosphate dehydrogenase [NAD(+)] to synthesize sn-glycerol 3-phosphate. Second, the mitochondrial outer membrane enzyme glycerol-3-phosphate acyltransferase esterifies an acyl-group to the sn-1 position of sn-glycerol 3-phosphate to form 1-acyl-sn-glycerol 3-phosphate (lysophosphatidic acid or LPA). Third, the enzyme 1-acyl-sn-glycerol-3-phosphate acyltransferase converts LPA into phosphatidic acid (PA or 1,2-diacyl-sn-glycerol 3-phosphate) by esterifying an acyl-group to the sn-2 position of the glycerol backbone. PA is then transferred to the inner mitochondrial membrane to continue cardiolipin synthesis. Fourth, magnesium-dependent phosphatidate cytidylyltransferase catalyzes the conversion of PA into CDP-diacylglycerol. Fifth, CDP-diacylglycerol--glycerol-3-phosphate 3-phosphatidyltransferase synthesizes phosphatidylglycerophosphate (PGP). Sixth, phosphatidylglycerophosphatase and protein-tyrosine phosphatase dephosphorylates PGP to form phosphatidylglycerol (PG). Last, cardiolipin synthase catalyzes the synthesis of cardiolipin by transferring a phosphatidyl group from a second CDP-diacylglycerol to PG. It requires a divalent metal cation cofactor.

Reactions among these elements
1. Dihydroxyacetone phosphate + NADH => Glycerol 3-phosphate + NAD; catalyst: Glycerol-3-phosphate dehydrogenase [NAD(+)], cytoplasmic (Gpd1)
2. CDP-DG(16:1(9Z)/20:5(5Z,8Z,11Z,14Z,17Z)) + Glycerol 3-phosphate => PGP(16:1(9Z)/20:5(5Z,8Z,11Z,14Z,17Z)) + Cytidine monophosphate; catalyst: CDP-diacylglycerol--glycerol-3-phosphate 3-phosphatidyltransferase, mitochondrial
3. LysoPA(16:1(9Z)/0:0) + Eicosapentaenoyl-CoA => Coenzyme A + PA(16:1(9Z)/20:5(5Z,8Z,11Z,14Z,17Z)); catalyst: 1-Acyl-sn-glycerol-3-phosphate acyltransferase epsilon

Proteins
Glycerol-3-phosphate dehydrogenase [NAD(+)], cytoplasmic (Gpd1, P13707); Glycerol-3-phosphate dehydrogenase [NAD(+)], cytoplasmic (Gpd1, Q5DTS5); 1-Acyl-sn-glycerol-3-phosphate acyltransferase epsilon (Agpat5, Q9D1E8); 1-acyl-sn-glycerol-3-phosphate acyltransferase epsilon (Agpat5, Q8CGN6); Phosphatidate cytidylyltransferase 2 (Cds2, Q99L43); Phosphatidate cytidylyltransferase 2 (Cds2, Q6NSU1); CDP-diacylglycerol--glycerol-3-phosphate 3-phosphatidyltransferase, mitochondrial (Pgs1, Q8BHF7); CDP-diacylglycerol--glycerol-3-phosphate 3-phosphatidyltransferase, mitochondrial (Pgs1, Q8R4R7); Phosphatidylglycerophosphatase and protein-tyrosine phosphatase 1 (Ptpmt1, Q66GT5); Phosphatidylglycerophosphatase and protein-tyrosine phosphatase 1 (Ptpmt1, Q9D622); Glycerol-3-phosphate acyltransferase; Cardiolipin synthase

Genes in the diagram
Gpam, Crls1

Metabolites
CDP-DG(16:1(9Z)/20:5(5Z,8Z,11Z,14Z,17Z)); Coenzyme A; Cytidine monophosphate; Cytidine triphosphate; Dihydroxyacetone phosphate; Eicosapentaenoyl-CoA; Glycerol 3-phosphate; Hydrogen Ion; LysoPA(16:1(9Z)/0:0); NAD; NADH; PA(16:1(9Z)/20:5(5Z,8Z,11Z,14Z,17Z)); PG(16:0/16:0); PGP(16:1(9Z)/20:5(5Z,8Z,11Z,14Z,17Z)); Phosphate; Pyrophosphate; Water

References
PMID 3027100, PMID 3755721, PMID 3015943, PMID 1721057, PMID 16682971, PMID 16141072